# Metabolic pathways - Escherichia coli clone D i14 (part 9 of 10)
KEGG pathway elc01100
Organism: Escherichia coli clone D i14 (Prokaryotes > Bacteria > Enterobacteria > Escherichia)
Projected from a reference pathway through KEGG orthologs, so not all of it need apply to this organism.

Further reactions
- Galactosylceramide <=> Sulfatide. Sulfatide + H2O <=> Galactosylceramide + Sulfate (R04856, EC 3.1.6.1). Catalysed by arylsulfatase: i14_0016, aslA (i14_4312).
- Reduced FMN <=> FMN. Reduced FMN + NADP+ <=> FMN + NADPH + H+ (R05706, EC 1.5.1.38). Catalysed by FMN reductase: ycbP.
- Reduced FMN <=> Prenylated FMNH2. Dimethylallyl phosphate + Reduced FMN <=> Prenylated FMNH2 + Orthophosphate (R11225, EC 2.5.1.129). Catalysed by flavin prenyltransferase: ubiX.
- L-Ribulose 5-phosphate <=> L-Ribulose. ATP + L-Ribulose <=> ADP + L-Ribulose 5-phosphate (R02439, EC 2.7.1.16). Catalysed by L-ribulokinase: araB.
- S-(Hydroxymethyl)glutathione <=> S-Formylglutathione. S-(Hydroxymethyl)glutathione + NAD+ <=> S-Formylglutathione + NADH + H+ (R06983, EC 1.1.1.284). Catalysed by S-(hydroxymethyl)glutathione dehydrogenase / alcohol dehydrogenase: adhC.
- S-Formylglutathione <=> Formate. S-Formylglutathione + H2O <=> Formate + Glutathione (R00527, EC 3.1.2.12). Catalysed by S-formylglutathione hydrolase: yaiM (i14_0446), yeiG (i14_2488).
- Trimethylamine <=> Trimethylamine N-oxide. Trimethylamine + 2 Ferricytochrome c + H2O <=> Trimethylamine N-oxide + 2 Ferrocytochrome c + 2 H+ (R02560, EC 1.7.2.3). Catalysed by trimethylamine-N-oxide reductase (cytochrome c): torA (i14_1035); trimethylamine-N-oxide reductase (cytochrome c): bisZ (i14_2102).
- Molybdoenzyme molybdenum cofactor <=> Guanylyl molybdenum cofactor. Molybdoenzyme molybdenum cofactor + GTP <=> Guanylyl molybdenum cofactor + Diphosphate (R11581, EC 2.7.7.77). Catalysed by molybdenum cofactor guanylyltransferase: mobA (i14_4394).
- Molybdoenzyme molybdenum cofactor <=> Cytidylyl molybdenum cofactor. Molybdoenzyme molybdenum cofactor + CTP <=> Cytidylyl molybdenum cofactor + Diphosphate (R11582, EC 2.7.7.76). Catalysed by molybdenum cofactor cytidylyltransferase: ygfJ (i14_3174).
- Ureidoacrylate <=> Aminoacrylate. Ureidoacrylate + H2O <=> Aminoacrylate + Carbamate (R09980, EC 3.5.1.110). Catalysed by ureidoacrylate peracid hydrolase: ycdL.
- 5-Oxoproline <=> L-Glutamate. ATP + 5-Oxoproline + 2 H2O <=> ADP + Orthophosphate + L-Glutamate (R00251, EC 3.5.2.9). Catalysed by 5-oxoprolinase (ATP-hydrolysing) subunit A: ybgL (i14_0763); 5-oxoprolinase (ATP-hydrolysing) subunit B: ybgJ (i14_0761); 5-oxoprolinase (ATP-hydrolysing) subunit C: ybgK (i14_0762).
- Propanoate <=> Propanoyl-CoA. ATP + Propanoate + CoA <=> AMP + Diphosphate + Propanoyl-CoA (R00925, EC 6.2.1.1, 6.2.1.17). Catalysed by acetyl-CoA synthetase: acs; propionyl-CoA synthetase: prpE (i14_0438).
- Propanoate <=> Propanoyl-CoA. Acetyl-CoA + Propanoate <=> Acetate + Propanoyl-CoA (R00928, EC 2.8.3.1). Catalysed by propionate CoA-transferase: i14_4609, i14_4802.
- Propanoate <=> Propanoyl phosphate. ATP + Propanoate <=> ADP + Propanoyl phosphate (R01353, EC 2.7.2.1, 2.7.2.15). Catalysed by acetate kinase: ackA; propionate kinase: tdcD (i14_3561).
- D-Galactosamine 6-phosphate <=> D-Tagatose 6-phosphate. D-Galactosamine 6-phosphate + H2O <=> D-Tagatose 6-phosphate + Ammonia (R08365, EC 3.5.99.-). Catalysed by D-galactosamine 6-phosphate deaminase/isomerase: i14_1075, agaS (i14_3583).
- D-Tagatose 6-phosphate <=> D-Tagatose 1,6-bisphosphate. D-Tagatose 6-phosphate + ATP <=> D-Tagatose 1,6-bisphosphate + ADP (R03236, EC 2.7.1.11). Catalysed by 6-phosphofructokinase 1: pfkA; 6-phosphofructokinase 2: pfkB.
- D-Tagatose 1,6-bisphosphate <=> D-Glyceraldehyde 3-phosphate. D-Tagatose 1,6-bisphosphate <=> Glycerone phosphate + D-Glyceraldehyde 3-phosphate (R01069, EC 4.1.2.40). Catalysed by tagatose 1,6-diphosphate aldolase GatY/KbaY: gatY (i14_2422), kbaY (i14_3584), gatY (i14_3700), gatY (i14_3953); D-tagatose-1,6-bisphosphate aldolase subunit GatZ/KbaZ: gatZ (i14_2421), agaZ (i14_3577).
- D-Tagatose 6-phosphate <=> D-Tagatose 1,6-bisphosphate. CTP + D-Tagatose 6-phosphate <=> CDP + D-Tagatose 1,6-bisphosphate (R03237, EC 2.7.1.11). Catalysed by 6-phosphofructokinase 1: pfkA; 6-phosphofructokinase 2: pfkB.
- D-Tagatose 6-phosphate <=> D-Tagatose 1,6-bisphosphate. UTP + D-Tagatose 6-phosphate <=> UDP + D-Tagatose 1,6-bisphosphate (R03238, EC 2.7.1.11). Catalysed by 6-phosphofructokinase 1: pfkA; 6-phosphofructokinase 2: pfkB.
- D-Tagatose 6-phosphate <=> D-Tagatose 1,6-bisphosphate. ITP + D-Tagatose 6-phosphate <=> IDP + D-Tagatose 1,6-bisphosphate (R03239, EC 2.7.1.11). Catalysed by 6-phosphofructokinase 1: pfkA; 6-phosphofructokinase 2: pfkB.
- myo-Inositol 4-phosphate <=> myo-Inositol. myo-Inositol 4-phosphate + H2O <=> myo-Inositol + Orthophosphate (R01186, EC 3.1.3.25). Catalysed by myo-inositol-1(or 4)-monophosphatase: suhB.
- Glycerone <=> Glycerone phosphate. Phosphoenolpyruvate + Glycerone <=> Pyruvate + Glycerone phosphate (R01012, EC 2.7.1.121). Catalysed by phosphoenolpyruvate---glycerone phosphotransferase subunit DhaK: ycgT (i14_1488); phosphoenolpyruvate---glycerone phosphotransferase subunit DhaL: i14_1487; phosphoenolpyruvate---glycerone phosphotransferase subunit DhaM: ycgC (i14_1486).
- Glycerone <=> Glycerol. Glycerol + NAD+ <=> Glycerone + NADH + H+ (R01034, EC 1.1.1.6). Catalysed by glycerol dehydrogenase: gldA (i14_4496).
- 4-Aminobutyraldehyde <=> 4-Aminobutanoate. 4-Aminobutyraldehyde + NAD+ + H2O <=> 4-Aminobutanoate + NADH + H+ (R02549, EC 1.2.1.19). Catalysed by aminobutyraldehyde dehydrogenase: ydcW.
- Putrescine <=> N-Acetylputrescine. Acetyl-CoA + Putrescine <=> CoA + N-Acetylputrescine (R01154, EC 2.3.1.57). Catalysed by diamine N-acetyltransferase: speG (i14_1797).
- Putrescine <=> 4-Aminobutyraldehyde. Putrescine + 2-Oxoglutarate <=> 4-Aminobutyraldehyde + L-Glutamate (R01155, EC 2.6.1.82). Catalysed by putrescine aminotransferase: ygjG.
- 3,4-Dihydroxymandelaldehyde <=> 3,4-Dihydroxyphenylethyleneglycol. 3,4-Dihydroxyphenylethyleneglycol + NAD+ <=> 3,4-Dihydroxymandelaldehyde + NADH + H+ (R04880, EC 1.1.1.1). Catalysed by S-(hydroxymethyl)glutathione dehydrogenase / alcohol dehydrogenase: adhC; acetaldehyde dehydrogenase / alcohol dehydrogenase: adhE; alcohol dehydrogenase, propanol-preferring: adhP; alcohol dehydrogenase: yiaY (i14_4075).
- Creatinine <=> N-Methylhydantoin. Creatinine + H2O <=> N-Methylhydantoin + Ammonia (R02922, EC 3.5.4.21). Catalysed by cytosine/creatinine deaminase: codA.
- L-Glutamate 5-semialdehyde <=> L-Glutamate. L-Glutamate 5-semialdehyde + NAD+ + H2O <=> L-Glutamate + NADH + H+ (R00245, EC 1.2.1.88). Catalysed by RHH-type transcriptional regulator, proline utilization regulon repressor / proline dehydrogenase / delta 1-pyrroline-5-carboxylate dehydrogenase: putA.
- 3'-Phosphoadenylyl sulfate <=> Adenylyl sulfate. 3'-Phosphoadenylyl sulfate + H2O <=> Adenylyl sulfate + Orthophosphate (R00508, EC 3.1.3.7). Catalysed by 3'(2'), 5'-bisphosphate nucleotidase: cysQ (i14_4816).
- D-Tagatose <=> D-Tagatose 6-phosphate. ATP + D-Tagatose <=> ADP + D-Tagatose 6-phosphate (R02927, EC 2.7.1.101). Catalysed by tagatose kinase: i14_3696, i14_3703.
- Galactitol <=> Galactitol 1-phosphate. Galactitol + Protein N(pi)-phospho-L-histidine <=> Galactitol 1-phosphate + Protein histidine (R05570, EC 2.7.1.200). Catalysed by galactitol PTS system EIIA component: gatA (i14_2420), i14_3947; galactitol PTS system EIIB component: gatB (i14_2419), i14_3948; galactitol PTS system EIIC component: gatC (i14_2418), i14_3949.
- Galactitol 1-phosphate <=> D-Tagatose 6-phosphate. Galactitol 1-phosphate + NAD+ <=> D-Tagatose 6-phosphate + NADH + H+ (R05571, EC 1.1.1.251). Catalysed by galactitol-1-phosphate 5-dehydrogenase: gatD (i14_2417).
- D-Galactose <=> D-Tagatose (R13545, EC 5.3.1.4). Catalysed by L-arabinose isomerase: araA.
- Lactose <=> alpha-D-Glucose + D-Galactose. Lactose + H2O <=> alpha-D-Glucose + D-Galactose (R01678, EC 3.2.1.23). Catalysed by beta-galactosidase: lacZ (i14_0443); evolved beta-galactosidase subunit alpha: ebgA (i14_3524); evolved beta-galactosidase subunit beta: ebgC (i14_3525).
- Raffinose <=> Sucrose. Raffinose + H2O <=> D-Galactose + Sucrose (R01103, EC 3.2.1.22). Catalysed by alpha-galactosidase: melA (i14_4709).
- Melibiose <=> D-Glucose. Melibiose + H2O <=> D-Galactose + D-Glucose (R01101, EC 3.2.1.22). Catalysed by alpha-galactosidase: melA.
- D-Gal alpha 1->6D-Gal alpha 1->6D-Glucose <=> D-Galactose. D-Gal alpha 1->6D-Gal alpha 1->6D-Glucose + H2O <=> D-Galactose + Melibiose (R05549, EC 3.2.1.22). Catalysed by alpha-galactosidase: melA.
- Raffinose <=> Stachyose. Stachyose + H2O <=> Raffinose + D-Galactose (R03634, EC 3.2.1.22). Catalysed by alpha-galactosidase: melA.
- sn-Glycerol 3-phosphate <=> Glycerone phosphate. sn-Glycerol 3-phosphate + NAD+ <=> Glycerone phosphate + NADH + H+ (R00842, EC 1.1.1.94). Catalysed by glycerol-3-phosphate dehydrogenase (NAD(P)+): gpsA (i14_4094).
- sn-Glycerol 3-phosphate <=> Glycerone phosphate. sn-Glycerol 3-phosphate + NADP+ <=> Glycerone phosphate + NADPH + H+ (R00844, EC 1.1.1.94). Catalysed by glycerol-3-phosphate dehydrogenase (NAD(P)+): gpsA.
- sn-Glycerol 3-phosphate <=> Glycerol. ATP + Glycerol <=> ADP + sn-Glycerol 3-phosphate (R00847, EC 2.7.1.30). Catalysed by glycerol kinase: glpK (i14_4471).
- sn-Glycerol 3-phosphate <=> Glycerone phosphate. sn-Glycerol 3-phosphate + FAD <=> Glycerone phosphate + FADH2 (R00848, EC 1.1.5.3). Catalysed by glycerol-3-phosphate dehydrogenase: glpA (i14_2581), glpD (i14_3875); glycerol-3-phosphate dehydrogenase subunit B: glpB (i14_2582); glycerol-3-phosphate dehydrogenase subunit C: glpC (i14_2583).
- sn-Glycerol 3-phosphate <=> 1-Acyl-sn-glycerol 3-phosphate. Acyl phosphate + sn-Glycerol 3-phosphate <=> 1-Acyl-sn-glycerol 3-phosphate + Orthophosphate (R12241, EC 2.3.1.275). Catalysed by acyl phosphate:glycerol-3-phosphate acyltransferase: ygiH (i14_3504).
- 1-Organyl-2-lyso-sn-glycero-3-phosphocholine <=> 1-Radyl-2-acyl-sn-glycero-3-phosphocholine. 1-Radyl-2-acyl-sn-glycero-3-phosphocholine + H2O <=> 1-Organyl-2-lyso-sn-glycero-3-phosphocholine + Carboxylate (R07387, EC 3.1.1.4). Catalysed by phospholipase A1/A2: pldA.
- 1,2-Diacyl-sn-glycerol <=> Phosphatidate. ATP + 1,2-Diacyl-sn-glycerol <=> ADP + Phosphatidate (R02240, EC 2.7.1.107). Catalysed by diacylglycerol kinase (ATP): dgkA (i14_4598).
- N-Acetyl-D-glucosamine 6-phosphate <=> D-Glucosamine 6-phosphate. N-Acetyl-D-glucosamine 6-phosphate + H2O <=> D-Glucosamine 6-phosphate + Acetate (R02059, EC 3.5.1.25). Catalysed by N-acetylglucosamine-6-phosphate deacetylase: nagA (i14_0721).
- N-Acetyl-D-glucosamine 6-phosphate <=> N-Acetyl-D-mannosamine 6-phosphate (R02087, EC 5.1.3.9). Catalysed by N-acylglucosamine-6-phosphate 2-epimerase: yhcJ (i14_3661).
- N-Acetyl-D-glucosamine 6-phosphate <=> N-Acetylmuramic acid 6-phosphate. (R)-Lactate + N-Acetyl-D-glucosamine 6-phosphate <=> N-Acetylmuramic acid 6-phosphate + H2O (R08555, EC 4.2.1.126). Catalysed by N-acetylmuramic acid 6-phosphate etherase: murQ (i14_2759).
- Ethylene glycol <=> Glycolaldehyde. Ethylene glycol + NAD+ <=> Glycolaldehyde + NADH + H+ (R01781, EC 1.1.1.77). Catalysed by lactaldehyde reductase: fucO (i14_3091).
- Phytic acid <=> Inositol 1,2,3,5,6-pentakisphosphate. Phytic acid + H2O <=> Inositol 1,2,3,5,6-pentakisphosphate + Orthophosphate (R03372, EC 3.1.3.26). Catalysed by 4-phytase / acid phosphatase: appA.
- Lactosylceramide <=> Globotriaosylceramide. H2O + Globotriaosylceramide <=> D-Galactose + Lactosylceramide (R05961, EC 3.2.1.22). Catalysed by alpha-galactosidase: melA.
- Pectate <=> 4-(4-Deoxy-alpha-D-gluc-4-enuronosyl)-D-galacturonate. Pectate <=> 4-(4-Deoxy-alpha-D-gluc-4-enuronosyl)-D-galacturonate + Pectate (R02361, EC 4.2.2.9). Catalysed by pectate disaccharide-lyase: i14_0311.
- 4-(4-Deoxy-alpha-D-gluc-4-enuronosyl)-D-galacturonate <=> 5-Dehydro-4-deoxy-D-glucuronate. 4-(4-Deoxy-alpha-D-gluc-4-enuronosyl)-D-galacturonate <=> 2 5-Dehydro-4-deoxy-D-glucuronate (R04382, EC 4.2.2.6). Catalysed by oligogalacturonide lyase: i14_0308.
- 5-Dehydro-4-deoxy-D-glucuronate <=> (4S)-4,6-Dihydroxy-2,5-dioxohexanoate (R04383, EC 5.3.1.17). Catalysed by 4-deoxy-L-threo-5-hexosulose-uronate ketol-isomerase: kduI (i14_3159).
- Digalacturonate <=> 4-Deoxy-L-threo-hex-4-enopyranuronate. Digalacturonate <=> 4-Deoxy-L-threo-hex-4-enopyranuronate + D-Galacturonate (R13198, EC 4.2.2.6). Catalysed by oligogalacturonide lyase: i14_0308.
- Ethanolamine <=> Acetaldehyde. Ethanolamine <=> Acetaldehyde + Ammonia (R00749, EC 4.3.1.7). Catalysed by ethanolamine ammonia-lyase large subunit: eutB (i14_2772); ethanolamine ammonia-lyase small subunit: eutC (i14_2771); ethanolamine utilization protein EutA: eutA (i14_2773).
- CDP-diacylglycerol <=> Phosphatidylglycerophosphate. CDP-diacylglycerol + sn-Glycerol 3-phosphate <=> CMP + Phosphatidylglycerophosphate (R01801, EC 2.7.8.5). Catalysed by CDP-diacylglycerol---glycerol-3-phosphate 3-phosphatidyltransferase: pgsA (i14_2141).
- Phosphatidylglycerophosphate <=> Phosphatidylglycerol. Phosphatidylglycerophosphate + H2O <=> Phosphatidylglycerol + Orthophosphate (R02029, EC 3.1.3.27). Catalysed by phosphatidylglycerophosphatase A: pgpA (i14_0510); phosphatidylglycerophosphatase B: pgpB (i14_1577).
- Cardiolipin <=> Phosphatidylglycerol. 2 Phosphatidylglycerol <=> Cardiolipin + Glycerol (R07390, EC 2.7.8.-). Catalysed by cardiolipin synthase A/B: ybhO (i14_0838), cls (i14_1546).
- Cardiolipin <=> Phosphatidylglycerol. Phosphatidylglycerol + Phosphatidylethanolamine <=> Cardiolipin + Ethanolamine (R11062, EC 2.7.8.-). Catalysed by cardiolipin synthase C: ymdC (i14_1196).
- D-Glucose 6-phosphate <=> D-Glucose. ATP + D-Glucose <=> ADP + D-Glucose 6-phosphate (R00299, EC 2.7.1.2). Catalysed by glucokinase: glk.
- D-Glucose 6-phosphate <=> D-Fructose 6-phosphate (R00771, EC 5.3.1.9). Catalysed by glucose-6-phosphate isomerase: pgi.
- Lactosylceramide <=> Glucosylceramide. Lactosylceramide + H2O <=> Glucosylceramide + D-Galactose (R03355, EC 3.2.1.23). Catalysed by beta-galactosidase: lacZ.
- Glutathione <=> Cys-Gly. Glutathione + H2O <=> Cys-Gly + L-Glutamate (R00494, EC 3.4.19.13). Catalysed by gamma-glutamyltranspeptidase / glutathione hydrolase: ggt (i14_3906).
- Cys-Gly <=> Glycine + L-Cysteine. Cys-Gly + H2O <=> L-Cysteine + Glycine (R00899, EC 3.4.11.1, 3.4.11.2, 3.4.11.23, 3.4.13.-). Catalysed by leucyl aminopeptidase: pepA (i14_4864); aminopeptidase N: pepN (i14_0983); dipeptidase D: pepD (i14_0362); PepB aminopeptidase: pepB (i14_2843).
- Glutathione <=> (5-L-Glutamyl)-L-amino acid. Glutathione + L-Amino acid <=> Cys-Gly + (5-L-Glutamyl)-L-amino acid (R01262, EC 2.3.2.2). Catalysed by gamma-glutamyltranspeptidase / glutathione hydrolase: ggt.
- Glutathione <=> R-S-Glutathione. RX + Glutathione <=> Halide + R-S-Glutathione (R03522, EC 2.5.1.18). Catalysed by glutathione S-transferase: yliJ (i14_0887), gst (i14_1849), yfcF (i14_2642).
- R-S-Glutathione <=> R-S-Cysteinylglycine. R-S-Glutathione + H2O <=> R-S-Cysteinylglycine + L-Glutamate (R03916, EC 2.3.2.2). Catalysed by gamma-glutamyltranspeptidase / glutathione hydrolase: ggt.
- R-S-Cysteinylglycine <=> S-Substituted L-cysteine. R-S-Cysteinylglycine + H2O <=> S-Substituted L-cysteine + Glycine (R04951, EC 3.4.11.1, 3.4.11.2, 3.4.11.23, 3.4.13.-). Catalysed by leucyl aminopeptidase: pepA; aminopeptidase N: pepN; dipeptidase D: pepD; PepB aminopeptidase: pepB.
- Glutathione disulfide <=> Glutathione. 2 Glutathione + NADP+ <=> Glutathione disulfide + NADPH + H+ (R00115, EC 1.8.1.7). Catalysed by glutathione reductase (NADPH): gor (i14_3968).
- Glutathione <=> 5-Oxoproline + Cys-Gly. Glutathione <=> Cys-Gly + 5-Oxoproline (R11861, EC 4.3.2.7). Catalysed by glutathione-specific gamma-glutamylcyclotransferase: chaC (i14_1508).
- Glutathione disulfide <=> Glutathione. Hydrogen peroxide + 2 Glutathione <=> Glutathione disulfide + 2 H2O (R00274, EC 1.11.1.9). Catalysed by glutathione peroxidase: btuE (i14_1928).
- L-Fucose <=> L-Fuculose (R03163, EC 5.3.1.25, 5.3.1.3). Catalysed by L-fucose/D-arabinose isomerase: fucI (i14_3095).
- L-Fuculose <=> L-Fuculose 1-phosphate. ATP + L-Fuculose <=> ADP + L-Fuculose 1-phosphate (R03241, EC 2.7.1.51). Catalysed by L-fuculokinase: fucK (i14_3096).
- L-Fuculose 1-phosphate <=> Glycerone phosphate. L-Fuculose 1-phosphate <=> Glycerone phosphate + (S)-Lactaldehyde (R02262, EC 4.1.2.17). Catalysed by L-fuculose-phosphate aldolase: fucA.
- (R,R)-Tartaric acid <=> Oxaloacetate. (R,R)-Tartaric acid <=> Oxaloacetate + H2O (R00339, EC 4.2.1.32). Catalysed by L(+)-tartrate dehydratase alpha subunit: ttdA (i14_3507); L(+)-tartrate dehydratase beta subunit: ttdB (i14_3508).
- 4-Hydroxy-2-oxoglutarate <=> Glyoxylate. 4-Hydroxy-2-oxoglutarate <=> Pyruvate + Glyoxylate (R00470, EC 4.1.3.42). Catalysed by 2-dehydro-3-deoxyphosphogluconate aldolase / (4S)-4-hydroxy-2-oxoglutarate aldolase: eda.
- L-Asparagine <=> L-Aspartate. ATP + L-Aspartate + Ammonia <=> AMP + Diphosphate + L-Asparagine (R00483, EC 6.3.1.1). Catalysed by aspartate--ammonia ligase: asnA (i14_4263).
- L-Asparagine <=> L-Aspartate. L-Asparagine + H2O <=> L-Aspartate + Ammonia (R00485, EC 3.5.1.1). Catalysed by L-asparaginase: ansA (i14_1990), ansB (i14_3261); L-asparaginase / beta-aspartyl-peptidase: ybiK (i14_0877).
- L-Asparagine <=> L-Aspartate. ATP + L-Aspartate + L-Glutamine + H2O <=> AMP + Diphosphate + L-Asparagine + L-Glutamate (R00578, EC 6.3.5.4). Catalysed by asparagine synthase (glutamine-hydrolysing): asnB (i14_0718).
- ITP <=> IDP. ITP + H2O <=> IDP + Orthophosphate (R00719, EC 3.6.1.73). Catalysed by inosine/xanthosine triphosphatase: yjjX (i14_4994).
- ITP <=> IMP. ITP + H2O <=> IMP + Diphosphate (R00720, EC 3.6.1.66). Catalysed by XTP/dITP diphosphohydrolase: yggV; nucleoside triphosphate diphosphatase: mazG.
- ITP <=> IDP. ATP + IDP <=> ADP + ITP (R00722, EC 2.7.4.6). Catalysed by nucleoside-diphosphate kinase: ndk.
- Ethanol <=> Acetaldehyde. Ethanol + NADP+ <=> Acetaldehyde + NADPH + H+ (R00746, EC 1.1.1.2). Catalysed by alcohol/geraniol dehydrogenase (NADP+): yjgB (i14_4873); alcohol dehydrogenase (NADP+): yahK (i14_0431).
- Ethanol <=> Acetaldehyde. Ethanol + NAD+ <=> Acetaldehyde + NADH + H+ (R00754, EC 1.1.1.1). Catalysed by S-(hydroxymethyl)glutathione dehydrogenase / alcohol dehydrogenase: adhC; alcohol dehydrogenase: eutG (i14_2775); acetaldehyde dehydrogenase / alcohol dehydrogenase: adhE; alcohol dehydrogenase, propanol-preferring: adhP; alcohol dehydrogenase: yiaY.
- D-Sorbitol <=> D-Fructose. D-Sorbitol + NAD+ <=> D-Fructose + NADH + H+ (R00875, EC 1.1.1.14). Catalysed by L-iditol 2-dehydrogenase: ydjJ.
- D-Ribose <=> D-Ribose 5-phosphate. ATP + D-Ribose <=> ADP + D-Ribose 5-phosphate (R01051, EC 2.7.1.15). Catalysed by ribokinase: i14_0319, rbsK (i14_4271).
- ADP-ribose <=> D-Ribose 5-phosphate. ADP-ribose + H2O <=> AMP + D-Ribose 5-phosphate (R01054, EC 3.6.1.13, 3.6.1.-). Catalysed by ADP-ribose diphosphatase: nudF (i14_3474); ADP compounds hydrolase: nudE (i14_3839).
- Butanal <=> Butanoyl-CoA. Butanal + CoA + NAD+ <=> Butanoyl-CoA + NADH + H+ (R01172, EC 1.2.1.10). Catalysed by acetaldehyde dehydrogenase / alcohol dehydrogenase: adhE.
- 2-Oxosuccinamate <=> Oxaloacetate. 2-Oxosuccinamate + H2O <=> Oxaloacetate + Ammonia (R00348, EC 3.5.1.3). Catalysed by omega-amidase: yafV.
- Phenyllactate <=> Phenylpyruvate. Phenyllactate + NAD+ <=> Phenylpyruvate + NADH + H+ (R01370, EC 1.1.1.237). Catalysed by hydroxycarboxylate dehydrogenase B: ybiC (i14_0850).
- Phenyllactate <=> Phenylpyruvate. Phenyllactate + NADP+ <=> Phenylpyruvate + NADPH + H+ (R01371, EC 1.1.1.237). Catalysed by hydroxycarboxylate dehydrogenase B: ybiC.
- Acyl-[acyl-carrier protein] <=> trans-2,3-Dehydroacyl-[acyl-carrier protein]. Acyl-[acyl-carrier protein] + NADP+ <=> trans-2,3-Dehydroacyl-[acyl-carrier protein] + NADPH + H+ (R01404, EC 1.3.1.10). Catalysed by enoyl-[acyl-carrier protein] reductase I: fabI.
- 5-Methylcytosine <=> Thymine. 5-Methylcytosine + H2O <=> Thymine + Ammonia (R01411, EC 3.5.4.1). Catalysed by cytosine/creatinine deaminase: codA.
- D-Xylose <=> D-Xylulose (R01432, EC 5.3.1.5). Catalysed by xylose isomerase: xylA.
- Cob(I)alamin <=> Cobamide coenzyme. ATP + Cob(I)alamin <=> Triphosphate + Cobamide coenzyme (R01492, EC 2.5.1.154, 2.5.1.17). Catalysed by ethanolamine utilization cobalamin adenosyltransferase: i14_2781; cob(I)alamin adenosyltransferase: btuR.
- Deoxycytidine <=> dCMP. dCMP + H2O <=> Deoxycytidine + Orthophosphate (R01664, EC 3.1.3.5, 3.1.3.89, 3.1.3.-). Catalysed by 5'-nucleotidase: nagD; 5'/3'-nucleotidase: surE; 5'-deoxynucleotidase: yfbR; pyrimidine 5'-nucleotidase: yjjG; 5'-nucleotidase / UDP-sugar diphosphatase: ushA.
- Butanoic acid <=> Butanoyl-CoA. Butanoyl-CoA + Acetate <=> Butanoic acid + Acetyl-CoA (R01179, EC 2.8.3.8). Catalysed by acetate CoA/acetoacetate CoA-transferase alpha subunit: atoD; acetate CoA/acetoacetate CoA-transferase beta subunit: atoA; acetate CoA-transferase: ydiF.
- Pyridoxal <=> Pyridoxine. Pyridoxine + NADP+ <=> Pyridoxal + NADPH + H+ (R01708, EC 1.1.1.65). Catalysed by pyridoxine 4-dehydrogenase: ydbC (i14_1657).
- Pyridoxal <=> Pyridoxamine. Pyridoxamine + H2O + Oxygen <=> Pyridoxal + Ammonia + Hydrogen peroxide (R01710, EC 1.4.3.5). Catalysed by pyridoxamine 5'-phosphate oxidase: pdxH.
- Pyridoxal <=> Pyridoxine. Pyridoxine + Oxygen <=> Pyridoxal + Hydrogen peroxide (R01711, EC 1.4.3.5). Catalysed by pyridoxamine 5'-phosphate oxidase: pdxH.
- (R)-S-Lactoylglutathione <=> (R)-Lactate. (R)-S-Lactoylglutathione + H2O <=> Glutathione + (R)-Lactate (R01736, EC 3.1.2.6). Catalysed by hydroxyacylglutathione hydrolase: gloB (i14_0231), ycbL (i14_0978).
- 2-Keto-D-gluconic acid <=> D-Gluconic acid. D-Gluconic acid + NADP+ <=> 2-Keto-D-gluconic acid + NADPH + H+ (R01739, EC 1.1.1.215). Catalysed by glyoxylate/hydroxypyruvate/2-ketogluconate reductase: yiaE.
- O-Acetyl-L-homoserine <=> L-Homoserine. Acetyl-CoA + L-Homoserine <=> CoA + O-Acetyl-L-homoserine (R01776, EC 2.3.1.31). Catalysed by homoserine O-succinyltransferase/O-acetyltransferase: metA.
- Quinate <=> 3-Dehydroquinate. Quinate + NAD+ <=> 3-Dehydroquinate + NADH + H+ (R01872, EC 1.1.1.282). Catalysed by quinate/shikimate dehydrogenase: aroE.
- Glutathionylspermidine <=> Spermidine + Glutathione. ATP + Glutathione + Spermidine <=> ADP + Orthophosphate + Glutathionylspermidine (R01917, EC 6.3.1.8). Catalysed by glutathionylspermidine amidase/synthetase: gsp (i14_3416).
- Glutathionylspermidine <=> Spermidine + Glutathione. Glutathionylspermidine + H2O <=> Glutathione + Spermidine (R01918, EC 3.5.1.78). Catalysed by glutathionylspermidine amidase/synthetase: gsp.
- O-Acetyl-L-homoserine <=> L-Homocysteine. O-Acetyl-L-homoserine + Thiosulfate + Thioredoxin + H+ <=> L-Homocysteine + Sulfite + Thioredoxin disulfide + Acetate (R02026). Catalysed by cystathionine gamma-synthase: metB.
- Mannitol <=> D-Mannitol 1-phosphate. D-Mannitol 1-phosphate + H2O <=> Mannitol + Orthophosphate (R02167, EC 3.1.3.22). Catalysed by mannitol-1-/sugar-/sorbitol-6-phosphatase: yfbT (i14_2633); mannitol-1-/sugar-/sorbitol-6-/2-deoxyglucose-6-phosphatase: yniC (i14_1947).
- D-Mannitol 1-phosphate <=> D-Fructose 6-phosphate. D-Mannitol 1-phosphate + NAD+ <=> D-Fructose 6-phosphate + NADH + H+ (R00758, EC 1.1.1.17). Catalysed by mannitol-1-phosphate 5-dehydrogenase: mtlD (i14_4082).
- Propane-1,2-diol <=> (S)-Lactaldehyde. Propane-1,2-diol + NAD+ <=> (S)-Lactaldehyde + NADH + H+ (R02257, EC 1.1.1.77). Catalysed by lactaldehyde reductase: fucO.
- (S)-Lactaldehyde <=> (S)-Lactate. (S)-Lactaldehyde + NAD+ + H2O <=> (S)-Lactate + NADH + H+ (R01446, EC 1.2.1.22). Catalysed by lactaldehyde dehydrogenase / glycolaldehyde dehydrogenase: aldA.
- (S)-Lactaldehyde <=> Methylglyoxal. (S)-Lactaldehyde + NAD+ <=> Methylglyoxal + NADH + H+ (R10715, EC 1.1.1.6). Catalysed by glycerol dehydrogenase: gldA.
- Arachidonate <=> Phosphatidylcholine. Phosphatidylcholine + H2O <=> 1-Acyl-sn-glycero-3-phosphocholine + Arachidonate (R01317, EC 3.1.1.4). Catalysed by phospholipase A1/A2: pldA.
- Nicotinamide-beta-riboside <=> Nicotinamide. Nicotinamide-beta-riboside + Orthophosphate <=> Nicotinamide + alpha-D-Ribose 1-phosphate (R02294, EC 2.4.2.1). Catalysed by purine-nucleoside phosphorylase: xapA; purine-nucleoside phosphorylase: deoD.
- Nicotinamide-beta-riboside <=> Nicotinamide D-ribonucleotide. Nicotinamide D-ribonucleotide + H2O <=> Nicotinamide-beta-riboside + Orthophosphate (R02323, EC 3.1.3.5). Catalysed by 5'-nucleotidase: nagD; 5'/3'-nucleotidase: surE; 5'-nucleotidase / UDP-sugar diphosphatase: ushA.
- Nicotinamide D-ribonucleotide <=> NAD+. NAD+ + H2O <=> AMP + Nicotinamide D-ribonucleotide (R00103, EC 3.6.1.22, 3.6.1.9). Catalysed by NAD+ diphosphatase: nudC; nucleoside triphosphate diphosphatase: mazG.
- Nicotinamide D-ribonucleotide <=> NAD+. ATP + Nicotinamide D-ribonucleotide <=> Diphosphate + NAD+ (R00137, EC 2.7.7.1, 2.7.7.18). Catalysed by nicotinate-nucleotide adenylyltransferase: nadD; HTH-type transcriptional regulator, transcriptional repressor of NAD biosynthesis genes: i14_4615, nadR.
- Nicotinamide D-ribonucleotide <=> Nicotinate D-ribonucleotide. Nicotinamide D-ribonucleotide + H2O <=> Nicotinate D-ribonucleotide + Ammonia (R02322, EC 3.5.1.42). Catalysed by nicotinamide-nucleotide amidase: ygaD (i14_2985).
- Nicotinamide-beta-riboside <=> Nicotinamide D-ribonucleotide. ATP + Nicotinamide-beta-riboside <=> ADP + Nicotinamide D-ribonucleotide (R02324, EC 2.7.1.22). Catalysed by HTH-type transcriptional regulator, transcriptional repressor of NAD biosynthesis genes: i14_4615, nadR.
- L-Rhamnose <=> L-Rhamnulose (R02437, EC 5.3.1.14). Catalysed by L-rhamnose isomerase: rhaA (i14_4446).
- L-Rhamnulose <=> L-Rhamnulose 1-phosphate. ATP + L-Rhamnulose <=> ADP + L-Rhamnulose 1-phosphate (R03014, EC 2.7.1.5). Catalysed by rhamnulokinase: rhaB.
- L-Rhamnulose 1-phosphate <=> Glycerone phosphate. L-Rhamnulose 1-phosphate <=> Glycerone phosphate + (S)-Lactaldehyde (R02263, EC 4.1.2.19). Catalysed by rhamnulose-1-phosphate aldolase: rhaD.
- L-Rhamnonate <=> 2-Dehydro-3-deoxy-L-rhamnonate. L-Rhamnonate <=> 2-Dehydro-3-deoxy-L-rhamnonate + H2O (R03774, EC 4.2.1.90). Catalysed by L-rhamnonate dehydratase: yfaW (i14_2588).
- 2-Dehydro-3-deoxy-L-rhamnonate <=> (S)-Lactaldehyde. 2-Dehydro-3-deoxy-L-rhamnonate <=> (S)-Lactaldehyde + Pyruvate (R02261, EC 4.1.2.53). Catalysed by 2-dehydro-3-deoxy-L-rhamnonate aldolase: yfaU (i14_2586).
- Deoxycytidine <=> Deoxyuridine. Deoxycytidine + H2O <=> Deoxyuridine + Ammonia (R02485, EC 3.5.4.5). Catalysed by cytidine deaminase: cdd.
- Deoxyuridine <=> dUMP. ATP + Deoxyuridine <=> ADP + dUMP (R02099, EC 2.7.1.21). Catalysed by thymidine kinase: tdk.
- Deoxyuridine <=> dUMP. dUMP + H2O <=> Deoxyuridine + Orthophosphate (R02102, EC 3.1.3.5, 3.1.3.89, 3.1.3.-). Catalysed by 5'-nucleotidase: nagD; 5'/3'-nucleotidase: surE; 5'-deoxynucleotidase: yfbR; pyrimidine 5'-nucleotidase: yjjG; 5'-nucleotidase / UDP-sugar diphosphatase: ushA.
